Bile acid metabolism in Pseudomonas aeruginosa 19BR
Subsystem of AGORA2 Pseudomonas aeruginosa 19BR, a genome-scale metabolic model of Pseudomonas aeruginosa 19BR, version 2.01. It holds 3 reactions and 12 genes.
Reactions are grouped by the subsystem they have in other AGORA2 strains.

reaction | equation | compartment | EC | gene rule | PMID
GDCABSHepp: Glycodeoxycholate hydrolysis by bile salt hydrolase (EC 3.5.1.24), periplasmatic | Glycodeoxycholic Acid + H2O → deoxycholic acid + Glycine + H+ | periplasm | - | - | -
HC01459OR: rxn03289 | 3alpha,7alpha,12alpha,24-Tetrahydroxy-5beta-cholestanoyl-CoA + NAD+ ⇌ 3alpha,7alpha,12alpha-trihydroxy-24-oxo-5beta-cholestan-26-oyl-CoA(4-) + H+ + NADH | cytoplasm | - | WP_003457758.1 or IAI_RS0109060 or IAI_RS0108500 or IAI_RS0113880 or WP_019726588.1 or WP_003100703.1 or IAI_RS0117615 or WP_019726071.1 or IAI_RS0130735 or WP_003102518.1 or IAI_RS0129710 or WP_003123194.1 | -
TDCABSHepp: Taurodeoxycholate hydrolysis by bile salt hydrolase (EC 3.5.1.24), periplasmatic | H2O + Taurodeoxycholic acid → deoxycholic acid + Taurine | periplasm | - | - | -